# De Novo Triacylglycerol Biosynthesis TG(i-24:0/a-13:0/21:0) (SMP0042837, PW043741)

Organism: Homo sapiens
Category: Metabolic

## Reactions
1. NADH + Dihydroxyacetone phosphate + Hydrogen Ion => NAD + Glycerol 3-phosphate; enzyme: Glycerol-3-phosphate dehydrogenase [NAD(+)], cytoplasmic (GPD1)
2. Isotetracosanoyl-CoA + Glycerol 3-phosphate => Coenzyme A + LPA(i-24:0/0:0); enzyme: Glycerol-3-phosphate acyltransferase 1, mitochondrial (GPAM)
3. Anteisotridecanoyl-CoA + LPA(i-24:0/0:0) => Coenzyme A + PA(i-24:0/a-13:0); enzyme: 1-acyl-sn-glycerol-3-phosphate acyltransferase alpha (AGPAT1)
4. Water + PA(i-24:0/a-13:0) => DG(i-24:0/a-13:0/0:0) + Phosphate; enzyme: Phosphatidate phosphatase LPIN1 (LPIN1)
5. Heneicosanoyl-CoA + DG(i-24:0/a-13:0/0:0) => Coenzyme A + TG(i-24:0/a-13:0/21:0); enzyme: Diacylglycerol O-acyltransferase 1 (DGAT1)

## Linked pathways
Glycolysis via Dihydroxyacetone phosphate

## Proteins
Glycerol-3-phosphate acyltransferase 1, mitochondrial (GPAM, Q9HCL2); Glycerol-3-phosphate dehydrogenase [NAD(+)], cytoplasmic (GPD1, P21695); 1-acyl-sn-glycerol-3-phosphate acyltransferase alpha (AGPAT1, Q99943); Diacylglycerol O-acyltransferase 1 (DGAT1, O75907); Phosphatidate phosphatase LPIN1 (LPIN1, Q14693)

## Metabolites
Anteisotridecanoyl-CoA; Coenzyme A; DG(i-24:0/a-13:0/0:0); Dihydroxyacetone phosphate; Glycerol 3-phosphate; Heneicosanoyl-CoA; Hydrogen Ion; Isotetracosanoyl-CoA; LPA(i-24:0/0:0); NAD; NADH; PA(i-24:0/a-13:0); Phosphate; TG(i-24:0/a-13:0/21:0); Water

## Summary
A triglyceride (TG, triacylglycerol, TAG, or triacylglyceride) is an ester derived from glycerol and three fatty acids. Triglycerides are the main constituents of body fat in humans and other animals, as well as vegetable fat. They are also present in the blood to enable the bidirectional transference of adipose fat and blood glucose from the liver, and are a major component of human skin oils. (Wikipedia) De novo biosynthesis of triglycerides is also known as the phosphatidic acid pathway, and it is mainly associated with the liver and adipose tissue. All membrane-localized enzymes are coloured dark green in the image. First, dihydroxyacetone phosphate (or glycerone phosphate) from glycolysis is used by the cytosolic enzyme glycerol-3-phosphate dehydrogenase [NAD(+)] to synthesize sn-glycerol 3-phosphate. Second, the mitochondrial outer membrane enzyme glycerol-3-phosphate acyltransferase esterifies an acyl-group to the sn-1 position of sn-glycerol 3-phosphate to form 1-acyl-sn-glycerol 3-phosphate (lysophosphatidic acid or LPA). The next three steps are localized to the endoplasmic reticulum membrane. The enzyme 1-acyl-sn-glycerol-3-phosphate acyltransferase converts LPA into phosphatidic acid (1,2-diacyl-sn-glycerol 3-phosphate) by esterifying an acyl-group to the sn-2 position of the glycerol backbone. Next, magnesium-dependent phosphatidate phosphatase catalyzes the conversion of phosphatidic acid into diacylglycerol. Last, the enzyme diacylglycerol O-acyltransferase synthesizes triacylglycerol from diacylglycerol and a fatty acyl-CoA.

## References
PMID 18238778, PMID 21873652, PMID 16214399, PMID 8944226, PMID 24549054, PMID 7772607, PMID 14702039, PMID 17974005